One subsystem of iST807 (jplfaria/play), a genome-scale metabolic model of Methanosarcina acetivorans C2A: 4 reactions and 4 genes.
The model file names no subsystems; reactions are grouped by the subsystem or pathway that their identifiers have in BiGG, VMH, KEGG or MetaCyc, so a group may be only a fragment of its pathway.

1. Deamino-NAD+ nucleotidohydrolase, EC 3.6.1.22, 3.6.1.9
   dnad + h2o -> 2 h + amp + nicrnt  (cytoplasm)
   Genes: nudC [MA1439]

2. 5'-nucleotidase, EC 3.1.3.-, 3.1.3.5
   nicrnt + h2o <-> nicrns + pi  (cytoplasm)
   Genes: surE [MA0104]

3. Nicotinate-mononucleotide adenylyltransferase, EC 6.3.5.1
   dnad + gln-L + h2o + atp -> amp + nad + glu-L + ppi + h  (cytoplasm)
   Genes: nadE [MA1030] or MA_RS18420 [MA3526] or nadE [MA3715]

4. Nicotinamide ribonucleotide phosphohydrolase, EC 3.1.3.-, 3.1.3.5
   nmn + h2o -> pi + rnam  (cytoplasm)
   Genes: surE [MA0104]

Genes: nudC, nadE, MA_RS18420, surE

Subsystem: NAD Metabolism